One subsystem of metaCycRxns (SysBioChalmers/RAVEN), a genome-scale metabolic model of an organism or community that the file does not name: 7 reactions.

1. L-Isoleucine:2-oxoglutarate aminotransferase, EC 2.6.1.42
   2-Oxoglutarate + L-Isoleucine <=> 3MOP + L-Glutamate

2. L-threo-3-Methylaspartate carboxy-aminomethylmutase, EC 5.4.99.1
   L-threo-3-Methylaspartate <=> L-Glutamate

3. rxn02976
   2-Oxoglutarate + L-threo-3-Methylaspartate => L-Glutamate + Methyloxaloacetate

4. rxn00736
   Methyloxaloacetate + H+ => 2-Oxobutyrate + CO2

5. 2-aceto-2-hydroxy-butyrate synthase, EC 2.2.1.6
   2-Oxobutyrate + H+ + Pyruvate => 2-Aceto-2-hydroxybutanoate + CO2

6. ketol-acid reductoisomerase (2-Acetolactate), EC 1.1.1.86
   2-Aceto-2-hydroxybutanoate + NADPH + H+ => 2,3-Dihydroxy-3-methylvalerate + NADP

7. 2,3-Dihydroxy-3-methylvalerate dehydratase, EC 4.2.1.9
   2,3-Dihydroxy-3-methylvalerate => 3MOP + H2O

Subsystem: L-isoleucine biosynthesis III